One subsystem of Enterobacter-Hormaechei (paromita98/RECONSTRUCTION-OF-GENOME-SCALE-METABOLIC-MODEL), a genome-scale metabolic model of Enterobacter hormaechei: 30 reactions and 14 genes.

1. L-Tryptophan:2-oxoglutarate aminotransferase, EC 2.6.1.1, 2.6.1.57, 2.6.1.27
   2-Oxoglutarate + L-Tryptophan ⇌ L-Glutamate + Indolepyruvate  (cytosol)
   Genes: NZ_CP035385_1_1581564_1580377 or NZ_CP035385_1_326841_328031

2. L-Phenylalanine:2-oxoglutarate aminotransferase, EC 2.6.1.57
   2-Oxoglutarate + L-Phenylalanine ⇌ L-Glutamate + Phenylpyruvate  (cytosol)
   Genes: NZ_CP035385_1_1581564_1580377 or NZ_CP035385_1_326841_328031

3. 5-Hydroxy-L-tryptophan:2-oxoglutarate aminotransferase, EC 2.6.1.1, 2.6.1.57, 2.6.1.27
   2-Oxoglutarate + 5-Hydroxy-L-tryptophan ⇌ L-Glutamate + 5-Hydroxyindolepyruvate  (cytosol)
   Genes: NZ_CP035385_1_1581564_1580377 or NZ_CP035385_1_326841_328031

4. Phenyllactate:NAD+ oxidoreductase, EC 1.1.1.110, 1.1.1.222
   NAD + PLCT ⇌ H+ + NADH + Phenylpyruvate  (cytosol)
   Genes: NZ_CP035385_1_2204363_2203386

5. Phenyllactate:NADP+ oxidoreductase, EC 1.1.1.110, 1.1.1.222
   NADP + PLCT ⇌ H+ + NADPH + Phenylpyruvate  (cytosol)
   Genes: NZ_CP035385_1_2204363_2203386

6. Indolelactate:NAD+ oxidoreductase, EC 1.1.1.110, 1.1.1.222
   NAD + Indolelactate ⇌ H+ + NADH + Indolepyruvate  (cytosol)
   Genes: NZ_CP035385_1_2204363_2203386

7. Tryptamine:oxygen oxidoreductase(deaminating)(flavin-containing), EC 1.4.3.21, 1.4.3.4, 1.4.3.9
   H2O + O2 + Tryptamine → H2O2 + NH3 + Indoleacetaldehyde  (cytosol)
   Genes: NZ_CP035385_1_2216473_2214236

8. Tyramine:oxygen oxidoreductase(deaminating)(flavin-containing), EC 1.4.3.21, 1.4.3.4, 1.4.3.9
   H2O + O2 + Tyramine → H2O2 + NH3 + 4-Hydroxyphenylacetaldehyde  (cytosol)
   Genes: NZ_CP035385_1_2216473_2214236

9. Aminoacetone:oxygen oxidoreductase(deaminating)(flavin-containing), EC 1.4.3.21, 1.4.3.4, 1.4.3.9
   H2O + O2 + Aminoacetone → H2O2 + NH3 + 2-Oxopropanal  (cytosol)
   Genes: NZ_CP035385_1_2216473_2214236

10. 4-[(1R)-2-Amino-1-hydroxyethyl]-1,2-benzenediol:oxygen oxidoreductase(deaminating)(flavin-containing), EC 1.4.3.21, 1.4.3.4, 1.4.3.9
   H2O + O2 + Arterenol → H2O2 + NH3 + 3,4-Dihydroxymandelaldehyde  (cytosol)
   Genes: NZ_CP035385_1_2216473_2214236

11. Phenethylamine:oxygen oxidoreductase (deaminating), EC 1.4.3.21, 1.4.3.4, 1.4.3.9
   H2O + O2 + Phenethylamine → H2O2 + NH3 + alpha-Tolualdehyde  (cytosol)
   Genes: NZ_CP035385_1_2216473_2214236

12. Phenylacetaldehyde:NAD+ oxidoreductase, EC 1.2.1.39
   H2O + NAD + alpha-Tolualdehyde ⇌ H+ + NADH + PACT  (cytosol)
   Genes: NZ_CP035385_1_1187028_1185559 or NZ_CP035385_1_2208877_2210373 or NZ_CP035385_1_2261572_2263008 or NZ_CP035385_1_2487353_2485905 or NZ_CP035385_1_3870163_3868730 or NZ_CP035385_1_4301117_4299681 or NZ_CP035385_1_4646031_4644496 or NZ_CP035385_1_571701_573122 or NZ_CP035385_1_590638_589175

13. Phenylacetate:CoA ligase, EC 6.2.1.30, 6.2.1.21
   ATP + CoA + PACT → PPi + 2 H+ + AMP + Phenylacetyl-CoA  (cytosol)
   Genes: NZ_CP035385_1_2228684_2229961

14. 5-Hydroxytryptamine:oxygen oxidoreductase(deaminating)(flavin-containing), EC 1.4.3.21, 1.4.3.4, 1.4.3.9
   H2O + O2 + Serotonin → H2O2 + NH3 + 5-Hydroxyindoleacetaldehyde  (cytosol)
   Genes: NZ_CP035385_1_2216473_2214236

15. 4-[(1R)-1-Hydroxy-2-(methylamino)ethyl]-1,2-benzenediol:oxygen oxidoreductase(deaminating)(flavin-containing), EC 1.4.3.21, 1.4.3.4, 1.4.3.9
   H2O + O2 + L-Adrenaline → H2O2 + 3,4-Dihydroxymandelaldehyde + Methanamine  (cytosol)
   Genes: NZ_CP035385_1_2216473_2214236

16. 4-hydroxyphenyllactate:NAD+ oxidoreductase, EC 1.1.1.110, 1.1.1.222
   NAD + HPL ⇌ H+ + NADH + p-hydroxyphenylpyruvate  (cytosol)
   Genes: NZ_CP035385_1_2204363_2203386

17. (R)-3-(4-hydroxyphenyl)lactate:NAD+ 2-oxidoreductase, EC 1.1.1.110, 1.1.1.222
   NAD + (R)-3-(4-Hydroxyphenyl)lactate ⇌ H+ + NADH + p-hydroxyphenylpyruvate  (cytosol)
   Genes: NZ_CP035385_1_2204363_2203386

18. 4-Hydroxyphenyllactate:NADP+ oxidoreductase, EC 1.1.1.110, 1.1.1.222
   NADP + HPL ⇌ H+ + NADPH + p-hydroxyphenylpyruvate  (cytosol)
   Genes: NZ_CP035385_1_2204363_2203386

19. (R)-3-(4-hydroxyphenyl)lactate:NADP+ 2-oxidoreductase, EC 1.1.1.110, 1.1.1.222
   NADP + (R)-3-(4-Hydroxyphenyl)lactate ⇌ H+ + NADPH + p-hydroxyphenylpyruvate  (cytosol)
   Genes: NZ_CP035385_1_2204363_2203386

20. N-Acetylputrescine:oxygen oxidoreductase(deaminating)(flavin-containing), EC 1.4.3.21, 1.4.3.4, 1.4.3.9
   H2O + O2 + N-Acetylputrescine → H2O2 + NH3 + N4-Acetylaminobutanal  (cytosol)
   Genes: NZ_CP035385_1_2216473_2214236

21. 4-(2-Aminoethyl)-1,2-benzenediol:oxygen oxidoreductase(deaminating)(flavin-containing), EC 1.4.3.21, 1.4.3.4, 1.4.3.9
   H2O + O2 + Dopamine → H2O2 + NH3 + Protocatechuatealdehyde  (cytosol)
   Genes: NZ_CP035385_1_2216473_2214236

22. N-Methylhistamine:oxygen oxidoreductase (deaminating) (copper-containing), EC 1.4.3.21, 1.4.3.4, 1.4.3.9
   H2O + O2 + 3-Methylhistamine → H2O2 + NH3 + Methylimidazoleacetaldehyde  (cytosol)
   Genes: NZ_CP035385_1_2216473_2214236

23. 3-Methoxytyramine:oxygen oxidoreductase (deaminating) (copper-containing), EC 1.4.3.21, 1.4.3.4, 1.4.3.9
   H2O + O2 + 3-Methoxytyramine → H2O2 + NH3 + 3-Methoxy-4-hydroxyphenylacetaldehyde  (cytosol)
   Genes: NZ_CP035385_1_2216473_2214236

24. L-Normetanephrine:oxygen oxidoreductase (deaminating) (copper-containing), EC 1.4.3.21, 1.4.3.4, 1.4.3.9
   H2O + O2 + L-Normetanephrine → H2O2 + NH3 + 3-Methoxy-4-hydroxyphenylglycolaldehyde  (cytosol)
   Genes: NZ_CP035385_1_2216473_2214236

25. L-Metanephrine:oxygen oxidoreductase (deaminating) (flavin-containing), EC 1.4.3.21, 1.4.3.4, 1.4.3.9
   H2O + O2 + L-Metanephrine → H2O2 + Methanamine + 3-Methoxy-4-hydroxyphenylglycolaldehyde  (cytosol)
   Genes: NZ_CP035385_1_2216473_2214236

26. 3-Hydroxykynurenamine:oxygen oxidoreductase(deaminating)(flavin-containing), EC 1.4.3.21, 1.4.3.4, 1.4.3.9
   O2 + 3-Hydroxykynurenamine → H2O2 + NH3 + Quinoline-4,8-diol  (cytosol)
   Genes: NZ_CP035385_1_2216473_2214236

27. 5-Hydroxykynurenamine:oxygen oxidoreductase(deaminating)(flavin-containing), EC 1.4.3.21, 1.4.3.4, 1.4.3.9
   O2 + 5-Hydroxykynurenamine → H2O2 + NH3 + Quinoline-4,6-diol  (cytosol)
   Genes: NZ_CP035385_1_2216473_2214236

28. didemethylcitalopram:oxygen oxidoreductase(deaminating)(flavin-containing), EC 1.4.3.21, 1.4.3.4, 1.4.3.9
   H2O + O2 + Didemethylcitalopram → H2O2 + NH3 + Citalopram aldehyde  (cytosol)
   Genes: NZ_CP035385_1_2216473_2214236

29. Citalopram:oxygen oxidoreductase(deaminating)(flavin-containing), EC 1.4.3.21, 1.4.3.4, 1.4.3.9
   H2O + O2 + Citalopram → H2O2 + Citalopram aldehyde + (CH3)2NH  (cytosol)
   Genes: NZ_CP035385_1_2216473_2214236

30. Demethylcitalopram:oxygen oxidoreductase(deaminating)(flavin-containing), EC 1.4.3.21, 1.4.3.4, 1.4.3.9
   H2O + O2 + Demethylcitalopram → H2O2 + Methanamine + Citalopram aldehyde  (cytosol)
   Genes: NZ_CP035385_1_2216473_2214236

Subsystem: L-phenylalanine degradation IV (mammalian, via side chain)